AGORA2 Streptococcus agalactiae GB00901: Beta-alanine metabolism
Organism: Streptococcus agalactiae GB00901
7 reactions and 11 genes.

1. Aminobutyraldehyde Dehydrogenase, EC 1.2.1.-, 1.2.1.19, 1.2.1.3
   4-Aminobutanal + Water + Nicotinamide adenine dinucleotide → 4-Aminobutanoate + 2 proton + Nicotinamide adenine dinucleotide - reduced  (cytosol)
   Genes: WP_000323650.1 or (WP_000542451.1 or SAG0353_RS111580)
   Rhea 19108; KEGG R02549; MetaNetX MNXR95191

2. 4-Aminobutyraldehyde:nad[c]+ oxidoreductase, EC 1.2.1.3
   4-Aminobutanal + Water + Nicotinamide adenine dinucleotide phosphate ⇌ 4-Aminobutanoate + 2 proton + Nicotinamide adenine dinucleotide phosphate - reduced  (cytosol)
   Genes: WP_000323650.1
   MetaNetX MNXR14923

3. beta-Alanyl-CoA cmmonia-lyase
   beta-Alanyl-CoA ⇌ proton + Ammonium + acryloyl-CoA(4-)  (cytosol)
   Genes: WP_000164582.1 or SAG0353_RS114345

4. beta-Alanyl-N(pai)-methyl-L-histidine hydrolase
   Anserine + Water ⇌ 3-Methylhistidine + beta-alanine  (cytosol)
   Genes: SAG0353_RS118020

5. N-(D-1-carboxyethyl)-beta-alanine:NAD+ oxidoreductase(beta-alanine-forming)
   beta-Alanopine + Water + Nicotinamide adenine dinucleotide ⇌ beta-alanine + proton + Nicotinamide adenine dinucleotide - reduced + Pyruvate  (cytosol)
   Genes: WP_000358401.1 or SAG0353_RS115100 or QOR44_RS06445 [WP_000166043.1]

6. N-Acetyl-beta-alanine amidohydrolase
   Water + N-Acetyl-beta-alanine ⇌ Acetate + beta-alanine  (cytosol)
   Genes: SAG0353_RS113870 or WP_000170475.1

7. Beta-Aminopropion Aldehyde:NAD+ Oxidoreductase
   beta-Aminopropion aldehyde + Water + Nicotinamide adenine dinucleotide → beta-alanine + 2 proton + Nicotinamide adenine dinucleotide - reduced  (cytosol)
   Genes: WP_000323650.1
   MetaNetX MNXR95891